Beta oxidation of di-unsaturated fatty acids (n-6) (mitochondrial) in Homo sapiens
Subsystem of LIHC (SysBioChalmers/EnzymeConstrained_humanModels), a genome-scale metabolic model of Homo sapiens. It holds 19 reactions and 18 genes.

reaction | equation | compartment | EC | gene rule | PMID
HMR_3275 | FAD + linoleoyl-CoA -> FADH2 + trans,cis,cis-2,9,12-octadecatrienoyl-CoA | mitochondria | 1.3.8.7, 1.3.8.8, 1.3.8.9, 1.3.99.- | ACADVL or ACADL or ACADM or ACAD9 | 8973539, 10407780, 11356167
HMR_3277 | H2O + trans,cis,cis-2,9,12-octadecatrienoyl-CoA -> (3S)-3-hydroxylinoleoyl-CoA | mitochondria | 4.2.1.17 | HADHA and EHHADH and ECHS1 | 9920399, 10407780, 7923814, 9568246
HMR_3278 | (3S)-3-hydroxylinoleoyl-CoA + NAD+ -> 3-oxolinoleoyl-CoA + H+ + NADH | mitochondria | 1.1.1.35, 1.1.1.211 | HSD17B10 and HADHA and HADH | 7846063
HMR_3279 | 3-oxolinoleoyl-CoA + CoA -> acetyl-CoA + cis,cis-palmito-7,10-dienoyl-CoA | mitochondria | 2.3.1.16, 1.1.1.211 | HADHA and HADHB and ACAA2 | 10407780, 9920399, 7923814, 9568246
HMR_3280 | cis,cis-palmito-7,10-dienoyl-CoA + FAD -> FADH2 + trans,cis,cis-2,7,10-hexadecatrienoyl-CoA | mitochondria | 1.3.8.7, 1.3.8.8, 1.3.8.9, 1.3.99.- | ACADVL or ACADL or ACADM or ACAD9 | 8973539, 10407780, 11356167
HMR_3281 | H2O + trans,cis,cis-2,7,10-hexadecatrienoyl-CoA -> (3S)-3-hydroxy-cis,cis-palmito-7,10-dienoyl-CoA | mitochondria | 4.2.1.17 | HADHA and EHHADH and ECHS1 | 9920399, 9568246, 7923814, 10407780, 7775433
HMR_3282 | (3S)-3-hydroxy-cis,cis-palmito-7,10-dienoyl-CoA + NAD+ -> 3-oxo-cis,cis-7,10-hexadecadienoyl-CoA + H+ + NADH | mitochondria | 1.1.1.35, 1.1.1.211 | HSD17B10 and HADHA and HADH | 10407780, 7775433
HMR_3283 | 3-oxo-cis,cis-7,10-hexadecadienoyl-CoA + CoA -> acetyl-CoA + cis,cis-myristo-5,8-dienoyl-CoA | mitochondria | 2.3.1.16, 1.1.1.211 | HADHA and HADHB and ACAA2 | 10407780, 9568246, 7923814, 9920399, 7775433
HMR_3284 | cis,cis-myristo-5,8-dienoyl-CoA + FAD -> FADH2 + trans-2-cis,cis-5,8-tetradecatrienoyl-CoA | mitochondria | 1.3.8.7, 1.3.8.8, 1.3.8.9, 1.3.99.- | ACADVL or ACADL or ACADM or ACAD9 | 8973539, 10407780, 11356167
HMR_3285 | H2O + trans-2-cis,cis-5,8-tetradecatrienoyl-CoA -> 3(S)-hydroxy-(5Z,8Z)-tetradecadienoyl-CoA | mitochondria | 4.2.1.17 | HADHA and EHHADH and ECHS1 | -
HMR_3286 | 3(S)-hydroxy-(5Z,8Z)-tetradecadienoyl-CoA + NAD+ -> 3-oxo-cis,cis-5,8-tetradecadienoyl-CoA + H+ + NADH | mitochondria | 1.1.1.35, 1.1.1.211 | HSD17B10 and HADHA and HADH | -
HMR_3287 | 3-oxo-cis,cis-5,8-tetradecadienoyl-CoA + CoA -> acetyl-CoA + cis,cis-3,6-dodecadienoyl-CoA | mitochondria | 2.3.1.16, 1.1.1.211 | HADHA and HADHB and ACAA2 | -
HMR_3288 | cis,cis-3,6-dodecadienoyl-CoA + FAD -> FADH2 + trans,cis-lauro-2,6-dienoyl-CoA | mitochondria | 5.3.3.8, 5.3.3.- | ECH1 or ECI1 or ECI2 or ENSG00000282853 | 10407780
HMR_3290 | H2O + trans,cis-lauro-2,6-dienoyl-CoA -> (3S)-3-hydroxydodec-cis-6-enoyl-CoA | mitochondria | 4.2.1.17 | HADHA and EHHADH and ECHS1 | 9920399, 10407780, 7923814, 9568246
HMR_3292 | (3S)-3-hydroxydodec-cis-6-enoyl-CoA + NAD+ -> 3-oxolaur-6-cis-enoyl-CoA + H+ + NADH | mitochondria | 1.1.1.35, 1.1.1.211 | HSD17B10 and HADHA and HADH | -
HMR_3293 | 3-oxolaur-6-cis-enoyl-CoA + CoA -> 4-cis-decenoyl-CoA + acetyl-CoA | mitochondria | 2.3.1.16, 1.1.1.211 | HADHA and HADHB and ACAA2 | 7923814, 9920399, 10407780, 9568246
HMR_3294 | 4-cis-decenoyl-CoA + FAD -> 2-trans-4-cis-decadienoyl-CoA + FADH2 | mitochondria | 1.3.8.7, 1.3.8.8, 1.3.8.9, 1.3.99.- | ACADVL or ACADL or ACADM or ACAD9 | 8973539, 10407780, 11356167
2, 4-Dienoyl Coenzyme A Reductase (NADPH) | 2-trans-4-cis-decadienoyl-CoA + NAD+ -> H+ + NADH + trans-3-decenoyl-CoA | mitochondria | 1.3.1.34 | DECR1 or DECR2 or ENSG00000274296 | 7775433, 11356164
HMR_3298 | (2E)-decenoyl-CoA <-> trans-3-decenoyl-CoA | mitochondria | 5.3.3.8 | ECI1 or ECI2 | 11356164, 7775433